Vitamin B6 metabolism in an organism or community that the file does not name
Subsystem of SRR9220557.asm1 (Gibbons-Lab/2021_microbiome_course_data), a genome-scale metabolic model of an organism or community that the file does not name. It holds 3 reactions and 1 gene.
The model file names no subsystems; reactions are grouped by the subsystem or pathway that their identifiers have in BiGG, VMH, KEGG or MetaCyc, so a group may be only a fragment of its pathway.

- 2-Oxoglutarate + Pyridoxamine 5'-phosphate → D-Glutamate + Pyridoxal 5'-phosphate in the cytosol. P52O, no gene assigned.
- Pyridoxamine + Pyruvate ⇌ L-Alanine + Pyridoxal in the cytosol. Pyridoxamine-pyruvic transaminase, no gene assigned.
- H+ + NADPH + Pyridoxal → NADP+ + Pyridoxine in the cytosol. Pyridoxine:NADP+ 4-oxidoreductase (EC 1.1.1.65), encoded by k141_14_653. Rhea 16129, 16130; KEGG R01708; MetaNetX MNXR103366.